palmitate biosynthesis II (type II fatty acid synthase) in an organism or community that the file does not name
Subsystem of bin_013 (David-Lee86/min-com-choc), a genome-scale metabolic model of an organism or community that the file does not name. It holds 31 reactions and 6 genes.

- an acetoacetyl-[acp] + NADPH + H+ → a (3R)-3-hydroxybutanoyl-[acp] + NADP+ in the cytosol. acetoacetyl-[acyl-carrier protein] reductase, encoded by bin_013_contig52_5674_6459_+.
- a (3R)-3-hydroxybutanoyl-[acp] → H2O + a (2E)-but-2-enoyl-[acp] in the cytosol. (3R)-3-hydroxybutanoyl-[acyl-carrier-protein] hydratase, encoded by bin_013_contig24_23303_23821_+.
- a (2E)-but-2-enoyl-[acp] + NADH + H+ → a butanoyl-[acp] + NAD+ in the cytosol. crotonyl-[acp] reductase, encoded by bin_013_contig36_181893_182681_+.
- a butanoyl-[acp] + a malonyl-[acp] + H+ → a 3-oxohexanoyl-[acp] + CO2 + a soluble [acyl-carrier protein] in the cytosol. 3-oxo-hexanoyl-[acyl-carrier protein] synthase, encoded by bin_013_contig9_103264_104484_+.
- a 3-oxohexanoyl-[acp] + NADPH + H+ → a (3R)-3-hydroxyhexanoyl-[acp] + NADP+ in the cytosol. 3-hydroxyhexanoyl-[acyl-carrier protein] reductase, encoded by bin_013_contig52_5674_6459_+.
- a (3R)-3-hydroxyhexanoyl-[acp] → a (2E)-hex-2-enoyl-[acp] + H2O in the cytosol. (3R)-3-Hydroxybutanoyl-[acyl-carrier-protein] hydro-lyase, encoded by bin_013_contig24_23303_23821_+.
- a (2E)-hex-2-enoyl-[acp] + NADH + H+ → a hexanoyl-[acp] + NAD+ in the cytosol. trans hex-2-enoyl-[acp]-reductase, encoded by bin_013_contig36_181893_182681_+.
- a hexanoyl-[acp] + a malonyl-[acp] + H+ → a 3-oxooctanoyl-[acp] + CO2 + a soluble [acyl-carrier protein] in the cytosol. 3-oxo-octanoyl-[acyl-carrier protein] synthase, encoded by bin_013_contig9_103264_104484_+.
- a 3-oxooctanoyl-[acp] + NADPH + H+ → a (3R)-3-hydroxyoctanoyl-[acp] + NADP+ in the cytosol. 3-oxo-octanoyl-[acyl-carrier protein] reductase, encoded by bin_013_contig52_5674_6459_+.
- a (3R)-3-hydroxyoctanoyl-[acp] → a (2E)-oct-2-enoyl-[acp] + H2O in the cytosol. (3R)-3-hydroxyoctanoyl-[acyl-carrier protein] hydro-lyase (oct-2-enoyl-[acyl-carrier protein]-forming), encoded by bin_013_contig24_23303_23821_+.
- a (2E)-oct-2-enoyl-[acp] + NADH + H+ → an octanoyl-[acp] + NAD+ in the cytosol. trans oct-2-enoyl-[acp] reductase, encoded by bin_013_contig36_181893_182681_+.
- an octanoyl-[acp] + a malonyl-[acp] + H+ → a 3-oxodecanoyl-[acp] + CO2 + a soluble [acyl-carrier protein] in the cytosol. 3-oxo-decanoyl-[acyl-carrier protein] synthase, encoded by bin_013_contig9_103264_104484_+.
- a 3-oxodecanoyl-[acp] + NADPH + H+ → a (3R)-3-hydroxydecanoyl-[acp] + NADP+ in the cytosol. 3-oxo-decanoyl-[acyl-carrier protein] reductase, encoded by bin_013_contig52_5674_6459_+.
- a (3R)-3-hydroxydecanoyl-[acp] → a (2E)-dec-2-enoyl-[acp] + H2O in the cytosol. (3R)-3-hydroxydecanoyl-[acyl-carrier protein] hydro-lyase, encoded by bin_013_contig24_23303_23821_+.
- a (2E)-dec-2-enoyl-[acp] + NADH + H+ → a decanoyl-[acp] + NAD+ in the cytosol. trans-Δ2-decenoyl-[acp]-reductase, encoded by bin_013_contig36_181893_182681_+.
- a decanoyl-[acp] + a malonyl-[acp] + H+ → a 3-oxododecanoyl-[acp] + CO2 + a soluble [acyl-carrier protein] in the cytosol. 3-oxo-dodecanoyl-[acyl-carrier protein] synthase, encoded by bin_013_contig9_103264_104484_+.
- a 3-oxododecanoyl-[acp] + NADPH + H+ → a (3R)-3-hydroxydodecanoyl-[acp] + NADP+ in the cytosol. 3-oxo-dodecanoyl-[acyl-carrier protein] reductase, encoded by bin_013_contig52_5674_6459_+.
- a (3R)-3-hydroxydodecanoyl-[acp] → a (2E)-dodec-2-enoyl-[acp] + H2O in the cytosol. (3R)-3-Hydroxybutanoyl-[acyl-carrier-protein] hydro-lyase, encoded by bin_013_contig24_23303_23821_+.
- a (2E)-dodec-2-enoyl-[acp] + NADH + H+ → a dodecanoyl-[acp] + NAD+ in the cytosol. trans dodec-2-enoyl-[acp] reductase, encoded by bin_013_contig36_181893_182681_+.
- a dodecanoyl-[acp] + a malonyl-[acp] + H+ → a 3-oxotetradecanoyl-[acp] + CO2 + a soluble [acyl-carrier protein] in the cytosol. dodecanoyl-[acyl-carrier-protein]:malonyl-[acyl-carrier-protein], encoded by bin_013_contig9_103264_104484_+.
- a 3-oxotetradecanoyl-[acp] + NADPH + H+ → a (3R)-3-hydroxytetradecanoyl-[acp] + NADP+ in the cytosol. 3-oxo-meristoyl-[acyl-carrier protein] reductase, encoded by bin_013_contig52_5674_6459_+.
- a (3R)-3-hydroxytetradecanoyl-[acp] → a (2E)-tetradec-2-enoyl-[acp] + H2O in the cytosol. (3R)-3-Hydroxypalmitoyl-[acyl-carrier-protein] hydro-lyase, encoded by bin_013_contig24_23303_23821_+.
- a (2E)-tetradec-2-enoyl-[acp] + NADH + H+ → a myristoyl-[acp] + NAD+ in the cytosol. trans tetradec-2-enoyl-[acp] reductase, encoded by bin_013_contig36_181893_182681_+.
- a myristoyl-[acp] + a malonyl-[acp] + H+ → a 3-oxohexadecanoyl-[acp] + CO2 + a soluble [acyl-carrier protein] in the cytosol. 3-oxo-palmitoyl-[acyl-carrier protein] synthase, encoded by bin_013_contig9_103264_104484_+.
- a 3-oxohexadecanoyl-[acp] + NADPH + H+ → a (3R)-3-hydroxyhexadecanoyl-[acp] + NADP+ in the cytosol. 3-oxo-palmitoyl-[acyl-carrier protein] reductase, encoded by bin_013_contig52_5674_6459_+.
- a (3R)-3-hydroxyhexadecanoyl-[acp] → H2O + a (2E)-hexadec-2-enoyl-[acp] in the cytosol. (3R)-3-hydroxypalmitoyl-[acyl-carrier protein] hydro-lyase (hexadec-2-enoyl-[acyl-carrier protein]-forming), encoded by bin_013_contig24_23303_23821_+.
- a (2E)-hexadec-2-enoyl-[acp] + NADH + H+ → a palmitoyl-[acp] + NAD+ in the cytosol. trans hexadecenoyl-[acp] reductase, encoded by bin_013_contig36_181893_182681_+.
- a palmitoyl-[acp] + H2O → palmitate + a soluble [acyl-carrier protein] + H+ in the cytosol. fatty-acyl-ACP hydrolase, no gene assigned.
- palmitate + CoA + ATP → palmitoyl-CoA + diphosphate + AMP in the cytosol. Palmitate:CoA ligase (AMP-forming), encoded by (bin_013_contig58_26429_27820_-) or (bin_013_contig58_26127_26384_-).
- a dodecanoyl-[acp] + H2O → a soluble [acyl-carrier protein] + laurate + H+ in the cytosol. Dodecanoyl-[acyl-carrier-protein] hydrolase, no gene assigned.
- laurate + CoA + ATP → lauroyl-CoA + diphosphate + AMP in the cytosol. fatty-acid--CoA ligase (dodecanoate), peroxisomal, encoded by (bin_013_contig58_26429_27820_-) or (bin_013_contig58_26127_26384_-).

Genes: bin_013_contig9_103264_104484_+, bin_013_contig52_5674_6459_+, bin_013_contig24_23303_23821_+, bin_013_contig58_26429_27820_-, bin_013_contig58_26127_26384_-, bin_013_contig36_181893_182681_+